Styrene degradation - Sagittula sp. P11
KEGG pathway sagu00643
Organism: Sagittula sp. P11 (Prokaryotes > Bacteria > Alphaproteobacteria > Sagittula)
Derived from the reference map by orthology, which does not show that the pathway is active here.
Class: Metabolism > Xenobiotics biodegradation and metabolism

## Reactions
Homogentisate => 4-Maleylacetoacetate. Homogentisate + Oxygen <=> 4-Maleylacetoacetate (R02519, EC 1.13.11.5). Catalysed by homogentisate 1,2-dioxygenase: CDO87_17840.
4-Fumarylacetoacetate => Fumarate + Acetoacetate. Acetoacetate + Fumarate <=> 4-Fumarylacetoacetate + H2O (R01364, EC 3.7.1.2). Catalysed by fumarylacetoacetase: fahA (CDO87_17845).
Acrylic acid => Propenoyl-CoA. Acetyl-CoA + Acrylic acid <=> Acetate + Propenoyl-CoA (R05509, EC 2.8.3.12). Catalysed by glutaconate CoA-transferase, subunit A: CDO87_26070, CDO87_24470; glutaconate CoA-transferase, subunit B: CDO87_26075, CDO87_24465.
Lactoyl-CoA => (S)-Lactate. Lactoyl-CoA + Acetate <=> (S)-Lactate + Acetyl-CoA (R05508, EC 2.8.3.1). Catalysed by propionate CoA-transferase: CDO87_26455.
Acrylamide => Acrylic acid. Acrylic acid + Ammonia <=> Acrylamide + H2O (R05551, EC 3.5.1.4). Catalysed by amidase: CDO87_06030, CDO87_00325, CDO87_12425.
3-Vinylcatechol => 2-Hydroxy-6-oxoocta-2,4,7-trienoate. 3-Vinylcatechol + Oxygen <=> 2-Hydroxy-6-oxoocta-2,4,7-trienoate (R05404, EC 1.13.11.2). Catalysed by catechol 2,3-dioxygenase: CDO87_05120.
Phenylacetaldehyde => Phenylacetic acid. Phenylacetaldehyde + NAD+ + H2O <=> Phenylacetic acid + NADH + H+ (R02536, EC 1.2.1.39). Catalysed by phenylacetaldehyde dehydrogenase: CDO87_23015.
2-Phenylacetamide => Phenylacetic acid. 2-Phenylacetamide + H2O <=> Phenylacetic acid + Ammonia (R02540, EC 3.5.1.4). Catalysed by amidase: CDO87_06030, CDO87_00325, CDO87_12425.
